One subsystem of PlantCoreMetabolism v1.3.0 (NAMlab/PlantEd), a genome-scale metabolic model of an organism or community that the file does not name: 3 reactions.

1. MALSYN-RXN:NIL, EC 2.3.3.9
   GLYOX + H2O + ACETYL-COA → H+ + CO-A + MAL  (peroxisome)

2. MALSYN-RXN:NIL, EC 2.3.3.9
   GLYOX + H2O + ACETYL-COA → H+ + MAL + CO-A  (peroxisome)

3. MALSYN-RXN:NIL, EC 2.3.3.9
   GLYOX + H2O + ACETYL-COA → H+ + MAL + CO-A  (peroxisome)

Subsystem: glycolateandglyoxylatedegradationII, glyoxylatecycle